Lactobacillus salivarius strain gul1 (Tjmoutinho/Lactobacillus): Methane metabolism
Organism: Ligilactobacillus salivarius
3 reactions and 5 genes.
The model file names no subsystems; reactions are grouped by the subsystem or pathway that their identifiers have in BiGG, VMH, KEGG or MetaCyc, so a group may be only a fragment of its pathway.

- ATP + D-fructose-6-phosphate <-> ADP + H+ + D-fructose-1,6-bisphosphate in the cytosol. ATP:D-fructose-6-phosphate 1-phosphotransferase (EC 2.7.1.11), encoded by 1624__SBML_DOT9SBML_DOT__peg_._1613 or (1624__SBML_DOT9SBML_DOT__peg_._1330 or 1624__SBML_DOT9SBML_DOT__peg_._459).
- H2O + D-fructose-1,6-bisphosphate -> Phosphate + D-fructose-6-phosphate in the cytosol. D-Fructose-1,6-bisphosphate 1-phosphohydrolase (EC 3.1.3.11), encoded by 1624__SBML_DOT9SBML_DOT__peg_._816.
- D-fructose-1,6-bisphosphate <-> Glycerone-phosphate + Glyceraldehyde3-phosphate in the cytosol. D-fructose-1,6-bisphosphate D-glyceraldehyde-3-phosphate-lyase (glycerone-phosphate-forming) (EC 4.1.2.13), encoded by 1624__SBML_DOT9SBML_DOT__peg_._568.